One subsystem of 1311.625 (emmamglass/ProbioticsAndWomensHealth), a genome-scale metabolic model of Streptococcus agalactiae: 14 reactions and 6 genes.
The model file names no subsystems; reactions are grouped by the subsystem or pathway that their identifiers have in BiGG, VMH, KEGG or MetaCyc, so a group may be only a fragment of its pathway.
The model names genes by KEGG entries, such as vbh:CMV30_13695. These are probably homologs, not this organism's own genes.

1. R05614, EC 2.1.1.64
   2-Octaprenyl-3-methyl-5-hydroxy-6-methoxy-1,4-benzoquinone + S-Adenosyl-L-methionine <=> S-Adenosyl-homocysteine + Ubiquinone-8 + 3 H+  (cytosol)
   Genes: vbh:CMV30_13695

2. S-Adenosyl-L-Methionine:3-(All-Trans-Octaprenyl)Benzene-1,2-Diol 2-O-Methyltransferase, EC 2.1.1.222
   2-Octaprenyl-6-hydroxyphenol + S-Adenosyl-L-methionine <=> 2-Octaprenyl-6-methoxyphenol + S-Adenosyl-homocysteine + H+  (cytosol)
   Genes: vbh:CMV30_13695

3. S-Adenosyl-L-Methionine:3-Polyprenylcatechol 1-O-Methyltransferase;, EC 2.1.1.-, 2.1.1.222
   3-Polyprenylcatechol + S-Adenosyl-L-methionine <=> 2-Polyprenyl-6-methoxyphenol + S-Adenosyl-homocysteine + H+  (cytosol)
   Genes: vbh:CMV30_13695

4. R08781, EC 2.1.1.114, 2.1.1.64
   2-Polyprenyl-3-methyl-5-hydroxy-6-methoxy-1,4-benzoquinone + S-Adenosyl-L-methionine <=> S-Adenosyl-homocysteine + Q  (cytosol)
   Genes: vbh:CMV30_13695

5. R08774, EC 2.1.1.201
   2-Polyprenyl-6-methoxy-1,4-benzoquinone + S-Adenosyl-L-methionine <=> 2-Polyprenyl-3-methyl-6-methoxy-1,4-benzoquinone + S-Adenosyl-homocysteine + H+  (cytosol)
   Genes: sab:SAB0036

6. S-Adenosyl-L-Methione:Demethylmenaquinone Methyltransferase, EC 2.1.1.163
   2dmmq7 + S-Adenosyl-L-methionine <=> mql7 + S-Adenosyl-homocysteine + H+  (cytosol)
   Genes: sab:SAB0036

7. S-adenosyl-L-methione:demethylmenaquinol methyltransferase, EC 2.1.1.163
   Demethylmenaquinol + S-Adenosyl-L-methionine <=> Menaquinol + S-Adenosyl-homocysteine + H+  (cytosol)
   Genes: sab:SAB0036

8. Nadh:Menaquinone Oxidoreductase, EC 1.6.5.2
   NADH + H+ + mql7 <=> NAD + Menaquinol  (cytosol)
   Genes: apak:AP3564_02830

9. rxn03397_c, EC 2.1.1.201
   2-Octaprenyl-6-methoxy-1,4-benzoquinone + S-Adenosyl-L-methionine => 2-Octaprenyl-3-methyl-6-methoxy-1,4-benzoquinone + S-Adenosyl-homocysteine + H+  (cytosol)
   Genes: sab:SAB0036

10. RXN-2562, EC 2.1.1.95
   delta-Tocopherol + S-Adenosyl-L-methionine => beta-Tocopherol + S-Adenosyl-homocysteine + H+  (cytosol)
   Genes: mmt:Metme_4393

11. S-adenosyl-L-methionine:gamma-tocopherol 5-O-methyltransferase, EC 2.1.1.95
   gamma-Tocopherol + S-Adenosyl-L-methionine => Vitamin E + S-Adenosyl-homocysteine + H+  (cytosol)
   Genes: mmt:Metme_4393

12. Tyrosine Transaminase, EC 2.6.1.1, 2.6.1.5, 2.6.1.57
   L-Tyrosine + 2-Oxoglutarate <=> p-hydroxyphenylpyruvate + L-Glutamate  (cytosol)
   Genes: mdv:C5Q96_00430

13. rxn04673, EC 2.5.1.-
   1-4-Dihydroxy-2-naphthoate + Phytyl diphosphate => Demethylphylloquinone + CO2 + PPi + 2 H+  (cytosol)
   Genes: sag:SAG1744

14. rxn04674, EC 2.1.1.163
   Demethylphylloquinone + S-Adenosyl-L-methionine => Vitamin K1 + S-Adenosyl-homocysteine + H+  (cytosol)
   Genes: sab:SAB0036

Subsystem: Ubiquinone and other terpenoid-quinone biosynthesis